KBase model GCF_000014785.1: genome-scale metabolic model of Alkalilimnicola ehrlichii MLHE-1

The model has 1070 reactions, 1024 metabolites and 708 genes. Metabolites by compartment: cytosol 949, extracellular space 75.
The model file names no subsystems; reactions are grouped by the subsystem or pathway that their identifiers have in BiGG, VMH, KEGG or MetaCyc, so a group may be only a fragment of its pathway.

Subsystems (reactions, genes):
- Reactions with no subsystem: 210, 187
- Glycerophospholipid metabolism: 96, 12
- Exchange and demand reactions: 78, 0
- Transport: 51, 39
- Purine metabolism: 36, 34
- Fatty acid biosynthesis: 29, 19
- Porphyrin and chlorophyll metabolism: 28, 22
- Pyrimidine metabolism: 27, 23
- Arginine and proline metabolism: 23, 20
- Glycolysis / Gluconeogenesis: 20, 26
- Phenylalanine, tyrosine and tryptophan biosynthesis: 18, 18
- Lipopolysaccharide biosynthesis: 18, 14
- Fatty acid elongation: 17, 6
- Glycine, serine and threonine metabolism: 17, 22
- Transport, Inner Membrane: 17, 10
- Oxidative Phosphorylation: 15, 34
- Cysteine and methionine metabolism: 14, 16
- Ubiquinone and other terpenoid-quinone biosynthesis: 14, 11
- Folate biosynthesis: 13, 11
- Citrate cycle (TCA cycle): 12, 13
- Pantothenate and CoA biosynthesis: 12, 10
- Terpenoid backbone biosynthesis: 12, 9
- Alanine, aspartate and glutamate metabolism: 12, 18
- Valine, leucine and isoleucine degradation: 11, 9
- Histidine metabolism: 11, 13
- Nicotinate and nicotinamide metabolism: 10, 12
- Amino sugar and nucleotide sugar metabolism: 10, 12
- Lipopolysaccharide Biosynthesis / Recycling: 10, 2
- Glyoxylate and dicarboxylate metabolism: 10, 13
- Riboflavin metabolism: 9, 5
- Valine, leucine and isoleucine biosynthesis: 9, 10
- Propanoate metabolism: 9, 12
- Inorganic Ion Transport and Metabolism: 8, 17
- Vitamin B6 metabolism: 8, 7
- Nitrogen metabolism: 8, 11
- Lysine biosynthesis: 8, 6
- Peptidoglycan biosynthesis: 7, 4
- One carbon pool by folate: 7, 4
- Pyruvate metabolism: 7, 8
- Streptomycin biosynthesis: 6, 6
- Thiamine metabolism: 6, 5
- Glutathione metabolism: 5, 10
- Alternate Carbon Metabolism: 5, 5
- Starch and sucrose metabolism: 5, 4
- Pentose phosphate pathway: 5, 7
- Cofactor and Prosthetic Group Biosynthesis: 4, 6
- Phenylalanine metabolism: 4, 5
- Fatty Acid Degradation: 4, 6
- Carbon fixation in photosynthetic organisms: 4, 7
- beta-Alanine metabolism: 4, 6
- Carotenoid biosynthesis: 3, 1
- Sulfur metabolism: 3, 3
- D-Alanine metabolism: 3, 2
- Lysine degradation: 3, 4
- Fructose and mannose metabolism: 3, 3
- Biotin metabolism: 3, 3
- Transport, extracellular: 3, 3
- Glycerolipid metabolism: 3, 5
- Cysteine Metabolism: 2, 6
- Lipid A-core biosynthesis (E. coli K-12): 2, 3
- Taurine and hypotaurine metabolism: 2, 2
- Inositol phosphate metabolism: 2, 1
- Methane metabolism: 2, 3
- superpathway of chorismate metabolism: 2, 2
- Citric Acid Cycle: 2, 4
- D-Glutamine and D-glutamate metabolism: 2, 2
- adenosylcobalamin biosynthesis II (aerobic): 2, 3
- aerobic respiration I (cytochrome c): 2, 5
- long-chain fatty acid activation: 2, 6
- Valine, leucine, and isoleucine metabolism: 2, 2
- Biosynthesis of siderophore group nonribosomal peptides: 1, 1
- superpathway of (Kdo)2-lipid A biosynthesis: 1, 1
- (aminomethyl)phosphonate degradation: 1, 2
- Transport, Vacuolar: 1, 0
- Purine and Pyrimidine Biosynthesis: 1, 1
- Cyanoamino acid metabolism: 1, 4
- Teichoic acid biosynthesis: 1, 2
- superpathway of phospholipid biosynthesis I (bacteria): 1, 2
- Peptidoglycan Metabolism: 1, 1
- Aminobenzoate degradation: 1, 1
- Pentose and glucuronate interconversions: 1, 1
- superoxide radicals degradation: 1, 1
- Galactose metabolism: 1, 3
- Oxidoreduction of electron transfer metabolites: 1, 16
- rubber biosynthesis: 1, 1
- ATP biosynthesis: 1, 6
- Butanoate metabolism: 1, 7
- ophiobolin F biosynthesis: 1, 2
- enterobacterial common antigen biosynthesis: 1, 1
- Quinone Biosynthesis: 1, 2
- Central Metabolism: 1, 4
- Carbon fixation pathways in prokaryotes: 1, 4
- superpathway of cytosolic glycolysis (plants), pyruvate dehydrogenase and TCA cycle: 1, 3
- Channel-type facilitator: 1, 2
- Styrene degradation: 1, 1
- trehalose biosynthesis I: 1, 1
- Nucleotide Metabolism: 1, 1
- superpathway of histidine, purine, and pyrimidine biosynthesis: 1, 1
- Transport, Outer Membrane Porin: 1, 2
- Tryptophan metabolism: 1, 1
- Benzoate degradation: 1, 2
- beta-alanine biosynthesis II: 1, 1
- Fatty acid activation: 1, 6
- L-isoleucine degradation I: 1, 0
- L-lysine biosynthesis I: 1, 0
- L-leucine degradation I: 1, 0
- Threonine and Lysine Metabolism: 1, 0
- Fatty acid synthesis: 1, 0
- Lipids: 1, 0

Biomass reaction GramNegativeBiomass auto biomass: 35.5403 H2O + 40.1102 ATP + 0.00309647 NAD + 0.00309647 NADP + 0.00309647 CoA + 0.00309647 FAD + 0.00309647 Pyridoxal phosphate + 0.00309647 S-Adenosyl-L-methionine + 0.219088 L-Glutamate + 0.00309647 Heme + 0.00309647 Mn2+ + 0.50987 Glycine + 0.00309647 Zn2+ + 0.427934 L-Alanine + 0.135407 GTP + 0.285438 L-Lysine + 0.200831 L-Aspartate + 0.00309647 GSH + 0.00309647 Sulfate + 0.246697 L-Arginine + 0.0841036 CTP + 0.219088 L-Glutamine + 0.179456 L-Serine + 0.00309647 TPP + 0.00309647 Cu2+ + 0.127801 L-Methionine + 0.0908319 UTP + 0.00309647 Ca2+ + 0.0472019 L-Tryptophan + 0.154519 L-Phenylalanine + 0.120677 L-Tyrosine + 0.0761465 L-Cysteine + 0.00309647 Tetrahydrofolate + 0.00309647 Cl- + 0.375389 L-Leucine + 0.0104116 dATP + 0.00309647 Putrescine + 0.0792636 L-Histidine + 0.184355 L-Proline + 0.200831 L-Asparagine + 0.00309647 Co2+ + 0.352233 L-Valine + 0.211073 L-Threonine + 0.00309647 Calomide + 0.00309647 10-Formyltetrahydrofolate + 0.00309647 K+ + 0.00309647 Riboflavin + 0.021624 dGTP + 0.00309647 Mg + 0.00309647 Spermidine + 0.241799 L-Isoleucine + 0.00309647 5-Methyltetrahydrofolate + 0.021624 dCTP + 0.0104116 TTP + 0.00309647 Siroheme + 0.0250106 Bactoprenyl diphosphate + 0.00309647 Fe2+ + 0.00309647 fe3 + 0.00309647 ACP + 0.00309647 2-Demethylmenaquinone 8 + 0.0250106 core oligosaccharide lipid A + 0.00309647 Menaquinone 8 + 0.010648 phosphatidylethanolamine dioctadecanoyl + 0.010648 Phosphatidylglycerol dioctadecanoyl + 0.00309647 Ubiquinone-8 + 0.0250106 Peptidoglycan polymer (n subunits) + 0.010648 Diisoheptadecanoylphosphatidylethanolamine + 0.010648 Dianteisoheptadecanoylphosphatidylethanolamine + 0.010648 Diisoheptadecanoylphosphatidylglycerol + 0.010648 Dianteisoheptadecanoylphosphatidylglycerol + 0.010648 Stearoylcardiolipin (B. subtilis) + 0.010648 Isoheptadecanoylcardiolipin (B. subtilis) + 0.010648 Anteisoheptadecanoylcardiolipin (B. subtilis) + Protein biosynthesis + DNA replication + RNA transcription => 40 ADP + 39.9969 Phosphate + 0.484589 PPi + 40 H+ + 0.00309647 Dimethylbenzimidazole + 0.00309647 Cobinamide + Biomass + 0.00309647 apo-ACP + 0.0250106 Peptidoglycan polymer (n-1 subunits)